One subsystem of Path2Models BMID000000142209, a genome-scale metabolic model of Shimwellia blattae (strain ATCC 29907 / DSM 4481 / JCM 1650 / NBRC 105725 / CDC 9005-74): 3 reactions and 3 genes.
The model assigns no subsystems; reactions are grouped by the KEGG pathway of their KEGG reaction, so a group may be only a fragment of its pathway. Arrows are two-way because the pipeline did not curate directions.

1. 4-(2-Aminoethyl)-1,2-benzenediol:oxygen oxidoreductase(deaminating)(flavin-containing), EC 1.4.3.21, 1.4.3.4, 1.4.3.6, 1.4.9.2
   H2O + dopamine + dioxygen <-> 3,4-dihydroxyphenylacetaldehyde + NH4(+) + hydrogen peroxide  (intracellular)
   Genes: EBL_c16540

2. L-Tyrosine:oxygen oxidoreductase (deaminating), EC 1.4.3.2
   H(+) + H2O + dioxygen + L-tyrosine zwitterion <-> H(+) + NH4(+) + 3-(4-hydroxyphenyl)pyruvate + hydrogen peroxide  (intracellular)
   Genes: EBL_c14640 or EBL_c36610

3. L-tyrosine:2-oxoglutarate aminotransferase, EC 2.6.1.1, 2.6.1.5, 2.6.1.57, 2.6.1.9
   2-oxoglutarate + L-tyrosine zwitterion <-> 3-(4-hydroxyphenyl)pyruvate + L-glutamate  (intracellular)
   Genes: EBL_c14640 or EBL_c36610

Genes: EBL_c16540, EBL_c14640, EBL_c36610

Subsystem: Isoquinoline alkaloid biosynthesis